De Novo Triacylglycerol Biosynthesis TG(16:0/18:1(9Z)/20:4(5Z,8Z,11Z,14Z)) (SMP0015930, PW016805)

Organism: Homo sapiens
Category: Metabolite Pathway / Metabolic

Reactions and transport
1. NADH + Dihydroxyacetone phosphate + Hydrogen Ion => NAD + Glycerol 3-phosphate; catalysed by Glycerol-3-phosphate dehydrogenase [NAD(+)], cytoplasmic (GPD1)
2. Palmityl-CoA + Glycerol 3-phosphate => Coenzyme A + LPA(16:0/0:0); catalysed by Glycerol-3-phosphate acyltransferase 1, mitochondrial (GPAM)
3. Oleoyl-CoA + LPA(16:0/0:0) => Coenzyme A + PA(16:0/18:1(9Z)); catalysed by 1-acyl-sn-glycerol-3-phosphate acyltransferase alpha (AGPAT1)
4. PA(16:0/18:1(9Z)) + Water => DG(16:0/18:1(9Z)/0:0) + Phosphate; catalysed by Phosphatidate phosphatase LPIN1 (LPIN1)
5. DG(16:0/18:1(9Z)/0:0) + Arachidonyl-CoA => Coenzyme A + TG(16:0/18:1(9Z)/20:4(5Z,8Z,11Z,14Z))[iso6]; catalysed by Diacylglycerol O-acyltransferase 1 (DGAT1)

Linked pathways
Glycolysis via Dihydroxyacetone phosphate

Proteins
1-acyl-sn-glycerol-3-phosphate acyltransferase alpha (AGPAT1, Q99943); Diacylglycerol O-acyltransferase 1 (DGAT1, O75907); Glycerol-3-phosphate acyltransferase 1, mitochondrial (GPAM, Q9HCL2); Glycerol-3-phosphate dehydrogenase [NAD(+)], cytoplasmic (GPD1, P21695); Phosphatidate phosphatase LPIN1 (LPIN1, Q14693)

Metabolites
Arachidonyl-CoA; Coenzyme A; DG(16:0/18:1(9Z)/0:0); Dihydroxyacetone phosphate; Glycerol 3-phosphate; Hydrogen Ion; LPA(16:0/0:0); NAD; NADH; Oleoyl-CoA; PA(16:0/18:1(9Z)); Palmityl-CoA; Phosphate; TG(16:0/18:1(9Z)/20:4(5Z,8Z,11Z,14Z))[iso6]; Water

Summary
A triglyceride (TG, triacylglycerol, TAG, or triacylglyceride) is an ester derived from glycerol and three fatty acids. Triglycerides are the main constituents of body fat in humans and other animals, as well as vegetable fat. They are also present in the blood to enable the bidirectional transference of adipose fat and blood glucose from the liver, and are a major component of human skin oils. (Wikipedia) De novo biosynthesis of triglycerides is also known as the phosphatidic acid pathway, and it is mainly associated with the liver and adipose tissue. All membrane-localized enzymes are coloured dark green in the image. First, dihydroxyacetone phosphate (or glycerone phosphate) from glycolysis is used by the cytosolic enzyme glycerol-3-phosphate dehydrogenase [NAD(+)] to synthesize sn-glycerol 3-phosphate. Second, the mitochondrial outer membrane enzyme glycerol-3-phosphate acyltransferase esterifies an acyl-group to the sn-1 position of sn-glycerol 3-phosphate to form 1-acyl-sn-glycerol 3-phosphate (lysophosphatidic acid or LPA). The next three steps are localized to the endoplasmic reticulum membrane. The enzyme 1-acyl-sn-glycerol-3-phosphate acyltransferase converts LPA into phosphatidic acid (1,2-diacyl-sn-glycerol 3-phosphate) by esterifying an acyl-group to the sn-2 position of the glycerol backbone. Next, magnesium-dependent phosphatidate phosphatase catalyzes the conversion of phosphatidic acid into diacylglycerol. Last, the enzyme diacylglycerol O-acyltransferase synthesizes triacylglycerol from diacylglycerol and a fatty acyl-CoA.

References
PMID 18238778, PMID 21873652, PMID 16214399, PMID 8944226, PMID 24549054, PMID 7772607, PMID 14702039, PMID 17974005